# Cardiolipin Biosynthesis CL(18:2(9Z,12Z)/18:2(9Z,12Z)/22:5(4Z,7Z,10Z,13Z,16Z)/20:4(5Z,8Z,11Z,14Z)) (SMP0029428, PW030305)

Organism: Homo sapiens
Category: Metabolite Pathway / Metabolic

## Description
Cardiolipin (CL) is an important component of the inner mitochondrial membrane where it constitutes about 20% of the total lipid composition. It is essential for the optimal function of numerous enzymes that are involved in mitochondrial energy metabolism. (Wikipedia) Cardiolipin biosynthesis occurs mainly in the mitochondria, but there also exists an alternative synthesis route for CDP-diacylglycerol that takes place in the endoplasmic reticulum. This second route may supplement this pathway. All membrane-localized enzymes are coloured dark green in the image. First, dihydroxyacetone phosphate (or glycerone phosphate) from glycolysis is used by the cytosolic enzyme glycerol-3-phosphate dehydrogenase [NAD(+)] to synthesize sn-glycerol 3-phosphate. Second, the mitochondrial outer membrane enzyme glycerol-3-phosphate acyltransferase esterifies an acyl-group to the sn-1 position of sn-glycerol 3-phosphate to form 1-acyl-sn-glycerol 3-phosphate (lysophosphatidic acid or LPA). Third, the enzyme 1-acyl-sn-glycerol-3-phosphate acyltransferase converts LPA into phosphatidic acid (PA or 1,2-diacyl-sn-glycerol 3-phosphate) by esterifying an acyl-group to the sn-2 position of the glycerol backbone. PA is then transferred to the inner mitochondrial membrane to continue cardiolipin synthesis. Fourth, magnesium-dependent phosphatidate cytidylyltransferase catalyzes the conversion of PA into CDP-diacylglycerol. Fifth, CDP-diacylglycerol--glycerol-3-phosphate 3-phosphatidyltransferase synthesizes phosphatidylglycerophosphate (PGP). Sixth, phosphatidylglycerophosphatase and protein-tyrosine phosphatase dephosphorylates PGP to form phosphatidylglycerol (PG). Last, cardiolipin synthase catalyzes the synthesis of cardiolipin by transferring a phosphatidyl group from a second CDP-diacylglycerol to PG. It requires a divalent metal cation cofactor.

## Proteins
Phosphatidate cytidylyltransferase 2 (CDS2, O95674); Cardiolipin synthase (CRLS1, Q9UJA2); CDP-diacylglycerol--glycerol-3-phosphate 3-phosphatidyltransferase, mitochondrial (PGS1, Q32NB8); Glycerol-3-phosphate acyltransferase 1, mitochondrial (GPAM, Q9HCL2); Glycerol-3-phosphate dehydrogenase [NAD(+)], cytoplasmic (GPD1, P21695); Phosphatidylglycerophosphatase and protein-tyrosine phosphatase 1 (PTPMT1, Q8WUK0); 1-acyl-sn-glycerol-3-phosphate acyltransferase epsilon (AGPAT5, Q9NUQ2)

## Metabolites
CDP-DG(18:2(9Z,12Z)/18:2(9Z,12Z)); CDP-DG(22:5(4Z,7Z,10Z,13Z,16Z)/20:4(5Z,8Z,11Z,14Z)); CL(18:2(9Z,12Z)/18:2(9Z,12Z)/22:5(4Z,7Z,10Z,13Z,16Z)/20:4(5Z,8Z,11Z,14Z)); Coenzyme A; Cytidine monophosphate; Cytidine triphosphate; Dihydroxyacetone phosphate; Glycerol 3-phosphate; Hydrogen Ion; LPA(18:2(9Z,12Z)/0:0); Linoleoyl-CoA; NAD; NADH; PA(18:2(9Z,12Z)/18:2(9Z,12Z)); PG(18:2(9Z,12Z)/18:2(9Z,12Z)); PGP(18:2(9Z,12Z)/18:2(9Z,12Z)); Phosphate; Pyrophosphate; Water

## Steps
1. NADH + Dihydroxyacetone phosphate + Hydrogen Ion => NAD + Glycerol 3-phosphate; catalysed by Glycerol-3-phosphate dehydrogenase [NAD(+)], cytoplasmic (GPD1)
2. Linoleoyl-CoA + Glycerol 3-phosphate => Coenzyme A + LPA(18:2(9Z,12Z)/0:0); catalysed by Glycerol-3-phosphate acyltransferase 1, mitochondrial (GPAM)
3. Linoleoyl-CoA + LPA(18:2(9Z,12Z)/0:0) => Coenzyme A + PA(18:2(9Z,12Z)/18:2(9Z,12Z)); catalysed by 1-acyl-sn-glycerol-3-phosphate acyltransferase epsilon (AGPAT5)
4. Cytidine triphosphate + PA(18:2(9Z,12Z)/18:2(9Z,12Z)) => CDP-DG(18:2(9Z,12Z)/18:2(9Z,12Z)) + Pyrophosphate; catalysed by Phosphatidate cytidylyltransferase 2 (CDS2); EC 2.7.7.41
5. CDP-DG(18:2(9Z,12Z)/18:2(9Z,12Z)) + Glycerol 3-phosphate => Cytidine monophosphate + PGP(18:2(9Z,12Z)/18:2(9Z,12Z)); catalysed by CDP-diacylglycerol--glycerol-3-phosphate 3-phosphatidyltransferase, mitochondrial (PGS1); EC 2.7.8.5
6. Water + PGP(18:2(9Z,12Z)/18:2(9Z,12Z)) => Phosphate + PG(18:2(9Z,12Z)/18:2(9Z,12Z)); catalysed by Phosphatidylglycerophosphatase and protein-tyrosine phosphatase 1 (PTPMT1)
7. CDP-DG(22:5(4Z,7Z,10Z,13Z,16Z)/20:4(5Z,8Z,11Z,14Z)) + PG(18:2(9Z,12Z)/18:2(9Z,12Z)) => Cytidine monophosphate + CL(18:2(9Z,12Z)/18:2(9Z,12Z)/22:5(4Z,7Z,10Z,13Z,16Z)/20:4(5Z,8Z,11Z,14Z)); catalysed by Cardiolipin synthase (CRLS1)

## Linked pathways
Glycolysis via Dihydroxyacetone phosphate

## References
PMID 16678169, PMID 21173190, PMID 22409430, PMID 18238778, PMID 16460752, PMID 24549054, PMID 7772607, PMID 14702039, PMID 17974005